One subsystem of 1950396.0 (lanl/friendlyNets), a genome-scale metabolic model of Bacteroidales bacterium UBA1217: 16 reactions and 7 genes.
The model file names no subsystems; reactions are grouped by the subsystem or pathway that their identifiers have in BiGG, VMH, KEGG or MetaCyc, so a group may be only a fragment of its pathway.

reaction | equation | compartment | EC | gene rule | PMID
(R)-Mevalonate:NADP+ oxidoreductase (CoA acylating) | 2 NADPH + 2 H+ + HMG-CoA => Mevalonic acid + 2 NADP + CoA | cytosol | 1.1.1.34 | MDA3822114.1 | -
ATP:(R)-5-diphosphomevalonate carboxy-lyase (adding ATP; isopentenyl-diphosphate-forming) | 5-diphosphomevalonate + ATP => ADP + Phosphate + CO2 + Isopentenyldiphosphate | cytosol | 4.1.1.33 | MDA3822112.1 | -
trans,trans-Farnesyl-diphosphate:isopentenyl-diphosphate farnesyltranstransferase | Isopentenyldiphosphate + Farnesyldiphosphate => Geranylgeranyl diphosphate + PPi + H+ | cytosol | 2.5.1.29 | MDA3824179.1 | -
Isopentenyl-diphosphate delta3-delta2-isomerase | Isopentenyldiphosphate => DMAPP | cytosol | 5.3.3.2 | - | -
Dimethylallyl-diphosphate:isopentenyl-diphosphate | Isopentenyldiphosphate + DMAPP => Geranyldiphosphate + PPi + H+ | cytosol | 2.5.1.1 | - | -
Geranyl-diphosphate:isopentenyl-diphosphate geranyltrans-transferase | Isopentenyldiphosphate + Geranyldiphosphate => PPi + H+ + Farnesyldiphosphate | cytosol | 2.5.1.10 | - | -
(2E,6E)-farnesyl-diphosphate:isopentenyl-diphosphate farnesyltranstransferase (adding 4 isopentenyl units) | 4 Isopentenyldiphosphate + Farnesyldiphosphate => 4 PPi + 4 H+ + all-trans-Heptaprenyl diphosphate | cytosol | 2.5.1.30 | - | -
(2E,6E)-farnesyl-diphosphate:isopentenyl-diphosphate cistransferase (adding 8 isopentenyl units) | 7 Isopentenyldiphosphate + trans,trans,cis-Geranylgeranyl diphosphate => 7 PPi + 7 H+ + Bactoprenyl diphosphate | cytosol | 2.5.1.31 | - | -
1-Deoxy-D-xylulose-5-phosphate isomeroreductase | NADPH + H+ + 1-deoxy-D-xylulose5-phosphate => NADP + 2-C-methyl-D-erythritol4-phosphate | cytosol | 1.1.1.267 | - | -
CTP: 2-C-Methyl-D-erythritol 4-phosphate cytidylyltransferase | 2-C-methyl-D-erythritol4-phosphate + CTP => PPi + 4--cytidine5-diphospho-2-C-methyl-D-erythritol | cytosol | 2.7.7.60 | MDA3821075.1 | -
ATP:4-(Cytidine 5'-diphospho)-2-C-methyl-D-erythritol 2-phosphotransferase | 4--cytidine5-diphospho-2-C-methyl-D-erythritol + ATP => ADP + H+ + 2-phospho-4--cytidine5-diphospho-2-C-methyl-D-erythritol | cytosol | 2.7.1.148 | MDA3823134.1 | -
2-Phospho-4-(cytidine 5'-diphospho)-2-C-methyl-D-erythritol CMP-lyase (cyclizing) | 2-phospho-4--cytidine5-diphospho-2-C-methyl-D-erythritol <=> 2-C-methyl-D-erythritol2-4-cyclodiphosphate + CMP | cytosol | 4.6.1.12 | MDA3823825.1 | -
(E)-4-hydroxy-3-methylbut-2-en-1-yl-diphosphate:oxidized ferredoxinoxidoreductase (hydrating) | 2 H+ + 2-C-methyl-D-erythritol2-4-cyclodiphosphate + 2 Reducedferredoxin => H2O + 1-Hydroxy-2-methyl-2-butenyl 4-diphosphate + 2 Oxidizedferredoxin | cytosol | 1.17.7.1 | - | -
1-hydroxy-2-methyl-2-(E)-butenyl 4-diphosphate reductase (dmpp) | 1-Hydroxy-2-methyl-2-butenyl 4-diphosphate + NADH + H+ => DMAPP + H2O + NAD | cytosol | 1.17.1.2 | MDA3823721.1 | -
isopentenyl-diphosphate:NAD(P)+ oxidoreductase | NADPH + H+ + 1-Hydroxy-2-methyl-2-butenyl 4-diphosphate => H2O + NADP + Isopentenyldiphosphate | cytosol | 1.17.1.2 | MDA3823721.1 | -
isopentenyl phosphate kinase | ATP + H+ + Isopentenyl phosphate => ADP + Isopentenyldiphosphate | cytosol | 2.7.4.-, 2.7.4.26 | - | -

Subsystem: Terpenoid backbone biosynthesis